One subsystem of 857099.9 (emmamglass/PATHGENN), a genome-scale metabolic model of Streptococcus mutans OMZ175: 15 reactions and 20 genes.
The model file names no subsystems; reactions are grouped by the subsystem or pathway that their identifiers have in BiGG, VMH, KEGG or MetaCyc, so a group may be only a fragment of its pathway.
Gene identifiers with a prefix, such as bfd:NCTC4823_03388, appear to be sequence matches in KEGG and can belong to other species.

1. R09800, EC 3.5.4.44
   Ectoine + H2O ⇌ (2S)-2-acetamido-4-aminobutanoate  (cytosol)
   Genes: bfd:NCTC4823_03388 or ble:BleG1_4014

2. 3Php Transaminase, EC 2.6.1.52
   phosphoserine + 2-Oxoglutarate ⇌ 3-Phosphonooxypyruvate + L-Glutamate  (cytosol)
   Genes: smu:SMU_1656

3. Phosphoglycerate Dehydrogenase, EC 1.1.1.95
   NAD + 3-Phosphoglycerate ⇌ NADH + H+ + 3-Phosphonooxypyruvate  (cytosol)
   Genes: smu:SMU_1653

4. L-O-Phosphoserine phosphohydrolase, EC 3.1.3.3
   H2O + phosphoserine → L-Serine + Phosphate  (cytosol)
   Genes: cale:FDN13_02295 or obj:EIO64_02585 or smc:SmuNN2025_0786

5. Tryptophan Synthase, EC 4.2.1.20
   L-Serine + Indoleglycerol phosphate ⇌ H2O + L-Tryptophan + Glyceraldehyde3-phosphate  (cytosol)
   Genes: smc:SmuNN2025_1433 or smu:SMU_537

6. L-Serine Ammonia-Lyase, EC 4.2.1.13, 4.3.1.17, 4.3.1.19
   L-Serine → NH3 + Pyruvate  (cytosol)
   Genes: smu:SMU_234

7. 5,10-Methylenetetrahydrofolate:glycine hydroxymethyltransferase, EC 2.1.2.1
   L-Serine + Tetrahydrofolate ⇌ H2O + Glycine + 5-10-Methylenetetrahydrofolate  (cytosol)
   Genes: smj:SMULJ23_0953

8. dihydrolipoylprotein:NAD+ oxidoreductase, EC 1.8.1.4
   Dihydrolipolprotein + NAD ⇌ Lipoylprotein + NADH + H+  (cytosol)
   Genes: smu:SMU_1424 or smj:SMULJ23_0108

9. ATP:L-homoserine O-phosphotransferase, EC 2.7.1.39
   ATP + L-Homoserine → ADP + H+ + O-Phospho-L-homoserine  (cytosol)
   Genes: smu:SMU_966 or hsw:Hsw_PA0101

10. O-Phospho-L-homoserine phospho-lyase (adding water), EC 4.2.3.1, 4.2.99.2
   O-Phospho-L-homoserine + H2O → L-Threonine + Phosphate  (cytosol)
   Genes: smut:SMUGS5_00295

11. L-serine dehydratase, EC 4.3.1.19
   L-Threonine → NH3 + 2-Oxobutyrate  (cytosol)
   Genes: smu:SMU_234

12. Aspartate Kinase, EC 2.7.2.4
   ATP + L-Aspartate ⇌ ADP + 4-Phospho-L-aspartate  (cytosol)
   Genes: smj:SMULJ23_0390

13. Aspartate-Semialdehyde Dehydrogenase, EC 1.2.1.11
   4-Phospho-L-aspartate + NADPH + H+ ⇌ L-Aspartate4-semialdehyde + NADP + Phosphate  (cytosol)
   Genes: smu:SMU_989 or kci:CKCE_0405

14. Homoserine Dehydrogenase, EC 1.1.1.3
   NAD + L-Homoserine ⇌ NADH + H+ + L-Aspartate4-semialdehyde  (cytosol)
   Genes: smu:SMU_965

15. Homoserine Dehydrogenase, EC 1.1.1.3
   NADP + L-Homoserine ⇌ NADPH + H+ + L-Aspartate4-semialdehyde  (cytosol)
   Genes: smu:SMU_965

Genes: bfd:NCTC4823_03388, ble:BleG1_4014, smut:SMUGS5_00295, smu:SMU_989, kci:CKCE_0405, smu:SMU_1656, cale:FDN13_02295, obj:EIO64_02585, smc:SmuNN2025_0786, smu:SMU_1424, smj:SMULJ23_0108, smu:SMU_966, hsw:Hsw_PA0101, smc:SmuNN2025_1433, smu:SMU_537, smu:SMU_1653, smu:SMU_234, smj:SMULJ23_0953, smj:SMULJ23_0390, smu:SMU_965

Subsystem: Glycine, serine and threonine metabolism